Exchange/demand reaction in Staphylococcus aureus M0998
Subsystem of AGORA2 Staphylococcus aureus M0998, a genome-scale metabolic model of Staphylococcus aureus M0998, version 2.01. It holds 183 reactions and 112 genes.

1. Demand for ATP, Cytosolic (DM_atp_c_)
   ATP + H2O => ADP + H+ + phosphate  (cytosol)

2. DNA replication (dreplication)
   => DNA replication  (cytosol)
   Genes: U3W_RS04100 and unknown gene and U3W_RS07765 and U3W_RS07850 and U3W_RS09960 and U3W_RS09050 and U3W_RS15295 and U3W_RS10050 and U3W_RS08370 and U3W_RS11400 and U3W_RS07660 and U3W_RS15315 and U3W_RS08940 and U3W_RS15300 and U3W_RS09045 and U3W_RS15320 and U3W_RS09495 and U3W_RS09375 and unknown gene and U3W_RS17450 and U3W_RS08375 and (U3W_RS05920 or U3W_RS17035 or U3W_RS12270) and U3W_RS11395

3. Protein biosynthesis (pbiosynthesis)
   => Protein biosynthesis  (cytosol)
   Genes: U3W_RS12930 and U3W_RS12945 and U3W_RS12965 and U3W_RS12860 and U3W_RS12910 and U3W_RS04440 and U3W_RS09490 and U3W_RS12975 and U3W_RS13005 and U3W_RS04395 and U3W_RS13030 and U3W_RS09655 and U3W_RS12385 and U3W_RS07675 and U3W_RS07715 and U3W_RS09710 and U3W_RS13015 and U3W_RS04470 and U3W_RS12935 and U3W_RS12955 and U3W_RS12985 and U3W_RS13000 and U3W_RS04775 and (U3W_RS12960 or U3W_RS08285) and U3W_RS13020 and U3W_RS17040 and U3W_RS12995 and U3W_RS12900 and U3W_RS09785 and unknown gene and U3W_RS12890 and U3W_RS10180 and U3W_RS12905 and (U3W_RS0102775 or U3W_RS04265) and U3W_RS04445 and U3W_RS13010 and U3W_RS11370 and U3W_RS09440 and U3W_RS04130 and U3W_RS04435 and U3W_RS12950 and U3W_RS07965 and U3W_RS15290 and unknown gene and U3W_RS09715 and U3W_RS07230 and U3W_RS09940 and U3W_RS10320 and U3W_RS10130 and U3W_RS07565 and U3W_RS11380 and U3W_RS07880 and U3W_RS04225 and U3W_RS07285 and U3W_RS12990 and U3W_RS12865 and U3W_RS06590 and U3W_RS13025 and (U3W_RS08280 or U3W_RS17605 or U3W_RS09320) and U3W_RS12970 and U3W_RS07785 and U3W_RS15365 and U3W_RS12980 and U3W_RS09795 and U3W_RS08850 and unknown gene and U3W_RS07280 and U3W_RS17030 and U3W_RS09865 and U3W_RS07800 and U3W_RS12940 and U3W_RS15335 and U3W_RS11375 and U3W_RS04385 and U3W_RS09935 and U3W_RS04475 and U3W_RS09955

4. RNA transcription (rtranscription)
   => RNA transcription  (cytosol)
   Genes: U3W_RS08865 and U3W_RS15285 and unknown gene and U3W_RS07795 and U3W_RS15395 and U3W_RS12895 and U3W_RS07930 and unknown gene and U3W_RS04455 and U3W_RS07760 and U3W_RS09370 and U3W_RS15390 and U3W_RS04460

Boundary reactions, cytosol, leaves the system: 4-Hydroxy-benzyl alcohol; 5-deoxyribose; 5-Methylthio-D-ribose; S-Adenosyl-4-methylthio-2-oxobutanoate; Hydroquinone; Sodium; Biotin; 5-Deoxyadenosine; teichuronic acid (GlcA + GalNac, 45 repeating unit).

Boundary reactions, cytosol, both ways: 4,5-dihydroxy-2,3-pentanedione; Produced biomass; Peptidoglycan polymer (n-1 subunits); Sulfur.

Boundary reactions, extracellular space, both ways: 2-Oxobutanoate; 5-Aminosalicylic Acid (Mesalamine); 7-Aminoclonazepam; Acetate; N-Acetyl-5-Aminosalicylic Acid; Acetaldehyde; N-acetyl-D-glucosamine; N-Acetylisoniazid; N-acetylneuraminate; (R)-Acetoin; Adenine; Adenosine; Adenosylcobalamin; 2-Oxoglutarate; D-alanine; L-alanine; L-alanyl-L-aspartate; L-alanyl-L-glutamine; L-alanyl-L-glutamate; L-alanylglycine; L-alanyl-L-histidine; L-alanyl-L-leucine; L-alanyl-L-threonine; 7-Amino Nitrozepam; L-arabinose; Arbutin; L-arginine; Arsenobetaine; arsenite; arsenate; L-aspartate; Biotin; benzoate; Benzamide; calcium(2+); Cob(I)alamin; Cadmium; L-cysteinylglycine; Chloramphenicol; Choline; Choline sulfate; Citrate; Chloride; Carbon dioxide; Co2+; L-Carnitine; crotonobetaine; Cu2+; L-cysteine; Cytidine; Clonazepam; 2-deoxyadenosine; Deoxycytidine; Gemcitabine; 2,2-Difluorodeoxyuridine; Deoxyguanosine; Diacetyl; Deoxyinosine; 2-deoxy-D-ribose; Deoxyuridine; Ethanol; formaldehyde; Fe2+; Fe3+; Ferrichrome; Folate; Formate; D-Fructose; L-Fucose 1-phosphate; D-Glucose 6-phosphate; D-Galactose; galactitol; D-Glucosamine; gamma-butyrobetaine; D-glucose; D-gluconate; L-glutamine; L-glutamate; Glycine; Glycyl-L-asparagine; Glycyl-L-aspartate; glycine betaine; Glycerol; Glycerol 3-phosphate; Gly-Cys; Glycyl-L-glutamine; Glycyl-L-glutamate; Glycylleucine; Glycyl-L-methionine; Glycylphenylalanine; Glycylproline; Glycyl-L-tyrosine; proton; Water; Hydrogen sulfide; Hg2+; L-histidine; L-isoleucine; Inosine; Isoniazid; potassium; D-lactate; L-lactate; Lactose; L-leucine; L-lysine; L-malate; Maltose; Maltohexaose; maltotriose; D-Mannose; D-Mannose 6-phosphate; methanol; D-Methionine; L-methionine; L-methionyl-L-alanine; L-methionine-R-sulfoxide; L-Methionine Sulfoxide; magnesium; Mn2+; D-Mannitol; Menaquinone 7; Menaquinone 8; Sodium; Nicotinate; Nicotinamide; Nitrosochloramphenicol; Ammonium; nickel; Nitrite; Nitrate; Nitrazepam, Benzalin, Neozepam; O2; Ornithine; Lead; Protoheme; hydrogenphosphate; Pimelate; (R)-Pantothenate; Diphosphate; L-proline; Putrescine; R406; R788 (Fostamatinib); D-ribose; Riboflavin; Salicin; D-glucitol; D-serine; L-serine.

Boundary reactions, extracellular space, both ways: Siroheme; sulfate; Spermidine; Succinate; Sucrose; Thiamin; Thymidine; trimethylamine; Trimethylamine N-oxide; Trehalose; uracil; Urea; Uridine; L-valine; Xanthine; Zinc.